C5-Branched dibasic acid metabolism - Mycobacterium intracellulare ATCC 13950
KEGG pathway mia00660
Organism: Mycobacterium intracellulare ATCC 13950 (Prokaryotes > Bacteria > Actinomycetota > Mycobacterium)
Genes are placed on KEGG's reference pathway by orthology. The organism may not use every step.
Class: Metabolism > Carbohydrate metabolism

[Isoleucine biosynthesis, pyruvate => 2-oxobutanoate (module M00535, partly present)]
1) Pyruvate => (R)-2-Methylmalate. Reaction R07399. No gene is listed for this step.
2) (R)-2-Methylmalate <=> 2-Methylmaleate. (R)-2-Methylmalate <=> 2-Methylmaleate + H2O (R03896, EC 4.2.1.35). Catalysed by 3-isopropylmalate/(R)-2-methylmalate dehydratase large subunit: OCU_36620; 3-isopropylmalate/(R)-2-methylmalate dehydratase small subunit: OCU_36610.
3) 2-Methylmaleate <=> D-erythro-3-Methylmalate. 2-Methylmaleate + H2O <=> D-erythro-3-Methylmalate (R03898, EC 4.2.1.35). Catalysed by 3-isopropylmalate/(R)-2-methylmalate dehydratase large subunit: OCU_36620; 3-isopropylmalate/(R)-2-methylmalate dehydratase small subunit: OCU_36610.
4) D-erythro-3-Methylmalate <=> 2-Oxobutanoate. 2-Oxobutanoate + CO2 + NADH + H+ <=> D-erythro-3-Methylmalate + NAD+ (R00994, EC 1.1.1.85). Catalysed by 3-isopropylmalate dehydrogenase: OCU_36690.

[Further reactions]
Pyruvate => (S)-2-Acetolactate. (S)-2-Acetolactate + CO2 <=> 2 Pyruvate (R00226, EC 2.2.1.6). Catalysed by acetolactate synthase I/II/III large subunit: OCU_05610, OCU_36750, OCU_36300, OCU_42910, OCU_48430, OCU_50250; acetolactate synthase I/III small subunit: OCU_36740.
Itaconate <=> Itaconyl-CoA. ATP + Itaconate + CoA <=> ADP + Orthophosphate + Itaconyl-CoA (R02404, EC 6.2.1.5). Catalysed by succinyl-CoA synthetase alpha subunit: OCU_09460; succinyl-CoA synthetase beta subunit: OCU_09450.
Itaconyl-CoA <=> Itaconate. Succinyl-CoA + Itaconate <=> Succinate + Itaconyl-CoA (R02407, EC 2.8.3.-). Catalysed by itaconate CoA-transferase: OCU_14780.
(S)-2-Methylmalate <=> (3S)-Citramalyl-CoA. Succinyl-CoA + (S)-2-Methylmalate <=> Succinate + (3S)-Citramalyl-CoA (R03154, EC 2.8.3.22). Catalysed by itaconate CoA-transferase: OCU_14780.
